1311573.5 (emmamglass/PATHGENN): Ubiquinone and other terpenoid-quinone biosynthesis
Organism: Helicobacter pylori UM032
18 reactions and 14 genes.
The model file names no subsystems; reactions are grouped by the subsystem or pathway that their identifiers have in BiGG, VMH, KEGG or MetaCyc, so a group may be only a fragment of its pathway.
Identifiers like slim:SCL_1170 are KEGG genes, often of other species, which seem to stand in for this genome's matching genes.

reaction | equation | compartment | EC | gene rule | PMID
R05614 | S-Adenosyl-L-methionine + 2-Octaprenyl-3-methyl-5-hydroxy-6-methoxy-1,4-benzoquinone ⇌ S-Adenosyl-homocysteine + Ubiquinone-8 + 3 H+ | cytosol | 2.1.1.64 | slim:SCL_1170 | -
S-Adenosyl-L-Methionine:3-(All-Trans-Octaprenyl)Benzene-1,2-Diol 2-O-Methyltransferase | 2-Octaprenyl-6-hydroxyphenol + S-Adenosyl-L-methionine ⇌ 2-Octaprenyl-6-methoxyphenol + S-Adenosyl-homocysteine + H+ | cytosol | 2.1.1.222 | slim:SCL_1170 | -
S-Adenosyl-L-Methionine:3-Polyprenylcatechol 1-O-Methyltransferase; | 3-Polyprenylcatechol + S-Adenosyl-L-methionine ⇌ 2-Polyprenyl-6-methoxyphenol + S-Adenosyl-homocysteine + H+ | cytosol | 2.1.1.-, 2.1.1.222 | slim:SCL_1170 | -
R08781 | 2-Polyprenyl-3-methyl-5-hydroxy-6-methoxy-1,4-benzoquinone + S-Adenosyl-L-methionine ⇌ Q + S-Adenosyl-homocysteine | cytosol | 2.1.1.114, 2.1.1.64 | slim:SCL_1170 | -
R08774 | 2-Polyprenyl-6-methoxy-1,4-benzoquinone + S-Adenosyl-L-methionine ⇌ 2-Polyprenyl-3-methyl-6-methoxy-1,4-benzoquinone + S-Adenosyl-homocysteine + H+ | cytosol | 2.1.1.201 | hpyr:K747_12670 or csc:Csac_2481 | -
S-Adenosyl-L-Methione:Demethylmenaquinone Methyltransferase | 2dmmq7 + S-Adenosyl-L-methionine ⇌ S-Adenosyl-homocysteine + H+ + mql7 | cytosol | 2.1.1.163 | hpyr:K747_12670 or csc:Csac_2481 | -
S-adenosyl-L-methione:demethylmenaquinol methyltransferase | Demethylmenaquinol + S-Adenosyl-L-methionine ⇌ S-Adenosyl-homocysteine + H+ + Menaquinol | cytosol | 2.1.1.163 | hpyr:K747_12670 or csc:Csac_2481 | -
Nadh:Menaquinone Oxidoreductase | NADH + H+ + mql7 ⇌ NAD + Menaquinol | cytosol | 1.6.5.2 | nfl:COO91_09406 | -
4-hydroxy-3-polyprenylbenzoate carboxy-lyase | 2-Polyprenylphenol + CO2 ⇌ H+ + 4-Hydroxy-3-polyprenylbenzoate | cytosol | 4.1.1.- | hpyr:K747_03805 or hpyr:K747_12920 | -
Polyisopentenylpyrolinate:4-hydroxybenzoate nonaprenyltransferase | Polyprenyl diphosphate + 4-Hydroxybenzoate ⇌ 4-Hydroxy-3-polyprenylbenzoate + PPi + H+ | cytosol | 2.5.1.-, 2.5.1.39 | hps:HPSH_07040 or hef:HPF16_0039 | -
4-Hydroxybenzoyl-CoA hydrolase | 4-Hydroxybenzoyl-CoA + H2O → CoA + H+ + 4-Hydroxybenzoate | cytosol | 3.1.2.23 | ebh:BSEPE_1076 | -
All-Trans-Octaprenyl-Diphosphate:4-Hydroxybenzoate 3-Octaprenyltransferase | 4-Hydroxybenzoate + Farnesylfarnesylgeraniol → 3-Octaprenyl-4-hydroxybenzoate + PPi + H+ | cytosol | 2.5.1.-, 2.5.1.39 | hps:HPSH_07040 or hef:HPF16_0039 | -
R08588 | Dehypoxanthine futalosine → Cyclic de-hypoxanthine futalosine + 2 H+ | cytosol | 1.21.-.- | saf:SULAZ_1656 or hpyr:K747_07380 | -
rxn03397_c | 2-Octaprenyl-6-methoxy-1,4-benzoquinone + S-Adenosyl-L-methionine → 2-Octaprenyl-3-methyl-6-methoxy-1,4-benzoquinone + S-Adenosyl-homocysteine + H+ | cytosol | 2.1.1.201 | hpyr:K747_12670 or csc:Csac_2481 | -
rxn04674 | Demethylphylloquinone + S-Adenosyl-L-methionine → Vitamin K1 + S-Adenosyl-homocysteine + H+ | cytosol | 2.1.1.163 | hpyr:K747_12670 or csc:Csac_2481 | -
RXN-2562 | delta-Tocopherol + S-Adenosyl-L-methionine → beta-Tocopherol + S-Adenosyl-homocysteine + H+ | cytosol | 2.1.1.95 | moc:BB934_00915 | -
S-adenosyl-L-methionine:gamma-tocopherol 5-O-methyltransferase | gamma-Tocopherol + S-Adenosyl-L-methionine → Vitamin E + S-Adenosyl-homocysteine + H+ | cytosol | 2.1.1.95 | moc:BB934_00915 | -
Tyrosine Transaminase | L-Tyrosine + 2-Oxoglutarate ⇌ L-Glutamate + p-hydroxyphenylpyruvate | cytosol | 2.6.1.1, 2.6.1.5, 2.6.1.57 | hpyr:K747_07460 or mdv:C5Q96_00430 | -

Genes: slim:SCL_1170, hps:HPSH_07040, hef:HPF16_0039, hpyr:K747_03805, hpyr:K747_12920, ebh:BSEPE_1076, saf:SULAZ_1656, hpyr:K747_07380, hpyr:K747_12670, csc:Csac_2481, moc:BB934_00915, hpyr:K747_07460, mdv:C5Q96_00430, nfl:COO91_09406